1262895.0 (lanl/friendlyNets): Thiamine metabolism
Organism: Eubacterium sp. CAG:86
9 reactions and 7 genes.
The model file names no subsystems; reactions are grouped by the subsystem or pathway that their identifiers have in BiGG, VMH, KEGG or MetaCyc, so a group may be only a fragment of its pathway.

1. ATP:4-amino-5-hydroxymethyl-2-methylpyrimidine 5-phosphotransferase, EC 2.7.1.49
   Toxopyrimidine + ATP → 4-Amino-5-phosphomethyl-2-methylpyrimidine + ADP + H+  (cytosol)
   Genes: CCX83032.1

2. ATP:4-amino-2-methyl-5-phosphomethylpyrimidine phosphotransferase, EC 2.7.4.7
   ATP + H+ + 4-Amino-5-phosphomethyl-2-methylpyrimidine → ADP + 4-Amino-2-methyl-5-diphosphomethylpyrimidine  (cytosol)
   Genes: CCX83032.1

3. 2-methyl-4-amino-5-hydroxymethylpyrimidine-diphosphate:4-methyl-5-(2-phosphoethyl)-thiazole 2-methyl-4-aminopyridine-5-methenyltransferase, EC 2.5.1.3
   4-Methyl-5--2-phosphoethyl-thiazole + 4-Amino-2-methyl-5-diphosphomethylpyrimidine → Thiamine phosphate + PPi  (cytosol)
   Genes: CCX81367.1

4. thiamine-phosphate diphosphorylase, EC 2.5.1.3
   2 H+ + 4-Amino-2-methyl-5-diphosphomethylpyrimidine + 2-(2-Carboxy-4-methylthiazol-5-yl)ethyl phosphate → CO2 + PPi + Thiamine phosphate  (cytosol)
   Genes: CCX81367.1

5. thiC (gene name), EC 4.1.99.17
   S-Adenosyl-L-methionine + AIR ⇌ CO + 5'-Deoxyadenosine + Formate + L-Methionine + H+ + 4-Amino-5-phosphomethyl-2-methylpyrimidine  (cytosol)
   Genes: CCX82822.1

6. ATP:thiamine diphosphotransferase, EC 2.7.6.2
   Thiamin + ATP → TPP + AMP + H+  (cytosol)
   Genes: CCX83906.1

7. 1-Deoxy-D-xylulose-5-phosphate pyruvate-lyase (carboxylating), EC 2.2.1.7
   Pyruvate + H+ + Glyceraldehyde3-phosphate → CO2 + 1-deoxy-D-xylulose5-phosphate  (cytosol)
   Genes: CCX82515.1

8. ATP:4-methyl-5-(2-hydroxyethyl)-thiazole 2-phosphotransferase, EC 2.7.1.50
   4-Methyl-5--2-hydroxyethyl-thiazole + ATP → ADP + H+ + 4-Methyl-5--2-phosphoethyl-thiazole  (cytosol)
   Genes: CCX84684.1

9. 2-(2-carboxy-4-methylthiazol-5-yl)ethyl phosphate isomerase, EC 5.3.99.10
   (2R,5Z)-4-methyl-5-[2-(phosphonatooxy)ethylidene]-2,5-dihydro-1,3-thiazole-2-carboxylate → 2-(2-Carboxy-4-methylthiazol-5-yl)ethyl phosphate  (cytosol)
   Genes: CCX84683.1